A KEGG organism pathway
Organism: Burkholderia thailandensis 2003015869 (Prokaryotes > Bacteria > Betaproteobacteria > Burkholderia)
Derived from the reference map by orthology, which does not show that the pathway is active here.

## Reaction sequence 1
1. D-Fructose 6-phosphate => D-Glucosamine 6-phosphate. L-Glutamine + D-Fructose 6-phosphate <=> L-Glutamate + D-Glucosamine 6-phosphate (R00768, EC 2.6.1.16). Catalysed by glutamine---fructose-6-phosphate transaminase (isomerizing): DR62_1485, DR62_1642, DR62_5266.
2. D-Glucosamine 6-phosphate <=> alpha-D-Glucosamine 1-phosphate. alpha-D-Glucosamine 1-phosphate <=> D-Glucosamine 6-phosphate (R02060, EC 5.4.2.10). Catalysed by phosphoglucosamine mutase: glmM (DR62_2470).
3. alpha-D-Glucosamine 1-phosphate => N-Acetyl-alpha-D-glucosamine 1-phosphate. Acetyl-CoA + alpha-D-Glucosamine 1-phosphate <=> CoA + N-Acetyl-alpha-D-glucosamine 1-phosphate (R05332, EC 2.3.1.157). Catalysed by bifunctional UDP-N-acetylglucosamine pyrophosphorylase / glucosamine-1-phosphate N-acetyltransferase: DR62_1486.
4. N-Acetyl-alpha-D-glucosamine 1-phosphate => UDP-N-acetyl-alpha-D-glucosamine. UTP + N-Acetyl-alpha-D-glucosamine 1-phosphate <=> Diphosphate + UDP-N-acetyl-alpha-D-glucosamine (R00416, EC 2.7.7.23). Catalysed by bifunctional UDP-N-acetylglucosamine pyrophosphorylase / glucosamine-1-phosphate N-acetyltransferase: DR62_1486.
5. UDP-N-acetyl-alpha-D-glucosamine => UDP-N-acetyl-3-(1-carboxyvinyl)-D-glucosamine. Phosphoenolpyruvate + UDP-N-acetyl-alpha-D-glucosamine <=> UDP-N-acetyl-3-(1-carboxyvinyl)-D-glucosamine + Orthophosphate (R00660, EC 2.5.1.7). Catalysed by UDP-N-acetylglucosamine 1-carboxyvinyltransferase: DR62_3588, DR62_899.
6. UDP-N-acetyl-3-(1-carboxyvinyl)-D-glucosamine => UDP-N-acetylmuramate. UDP-N-acetylmuramate + NAD+ <=> UDP-N-acetyl-3-(1-carboxyvinyl)-D-glucosamine + NADH + H+ (R03191, EC 1.3.1.98). Catalysed by UDP-N-acetylmuramate dehydrogenase: DR62_1929. Alternatively: UDP-N-acetylmuramate + NADP+ <=> UDP-N-acetyl-3-(1-carboxyvinyl)-D-glucosamine + NADPH + H+ (R03192, EC 1.3.1.98). Catalysed by UDP-N-acetylmuramate dehydrogenase: DR62_1929.

## Reaction sequence 2
1. 1,6-Anhydro-N-acetyl-beta-muramate => N-Acetylmuramic acid 6-phosphate. ATP + 1,6-Anhydro-N-acetyl-beta-muramate + H2O <=> ADP + N-Acetylmuramic acid 6-phosphate (R12755, EC 2.7.1.170). Catalysed by anhydro-N-acetylmuramic acid kinase: DR62_626.
2. N-Acetylmuramic acid 6-phosphate => N-Acetylmuramate. N-Acetylmuramic acid 6-phosphate + H2O <=> N-Acetylmuramate + Orthophosphate (R11785, EC 3.1.3.105). Catalysed by N-acetyl-D-muramate 6-phosphate phosphatase: DR62_222.
3. N-Acetylmuramate => N-Acetylmuramic acid alpha-1-phosphate. N-Acetylmuramate + ATP <=> N-Acetylmuramic acid alpha-1-phosphate + ADP (R11024, EC 2.7.1.221). Catalysed by N-acetylmuramate 1-kinase: DR62_1773.
4. N-Acetylmuramic acid alpha-1-phosphate => UDP-N-acetylmuramate. N-Acetylmuramic acid alpha-1-phosphate + UTP <=> UDP-N-acetylmuramate + Diphosphate (R11025, EC 2.7.7.99). Catalysed by N-acetyl-alpha-D-muramate 1-phosphate uridylyltransferase: DR62_1772.

## Reaction sequence 3
1. alpha-D-Glucose => alpha-D-Glucose 6-phosphate. ATP + alpha-D-Glucose <=> ADP + alpha-D-Glucose 6-phosphate (R01786, EC 2.7.1.2). Catalysed by glucokinase: DR62_318.
2. alpha-D-Glucose 6-phosphate <=> D-Glucose 1-phosphate. D-Glucose 1-phosphate <=> alpha-D-Glucose 6-phosphate (R00959, EC 5.4.2.2). Catalysed by phosphomannomutase / phosphoglucomutase: DR62_392.
3. D-Glucose 1-phosphate <=> UDP-glucose. UTP + D-Glucose 1-phosphate <=> Diphosphate + UDP-glucose (R00289, EC 2.7.7.9). Catalysed by UTP--glucose-1-phosphate uridylyltransferase: DR62_2610, DR62_499, DR62_5653.

## Reaction sequence 4
1. D-Fructose 6-phosphate <=> D-Mannose 6-phosphate. D-Mannose 6-phosphate <=> D-Fructose 6-phosphate (R00772, EC 5.3.1.8). Catalysed by mannose-1-phosphate guanylyltransferase / mannose-6-phosphate isomerase: DR62_1722, DR62_543, DR62_5462.
2. D-Mannose 6-phosphate <=> D-Mannose 1-phosphate (R01818, EC 5.4.2.8). Catalysed by phosphomannomutase / phosphoglucomutase: DR62_392.
3. D-Mannose 1-phosphate <=> GDP-mannose. GTP + D-Mannose 1-phosphate <=> Diphosphate + GDP-mannose (R00885, EC 2.7.7.13). Catalysed by mannose-1-phosphate guanylyltransferase / mannose-6-phosphate isomerase: DR62_1722, DR62_543, DR62_5462.

## Further reactions
- UDP-glucose => UDP-glucuronate. UDP-glucose + H2O + 2 NAD+ <=> UDP-glucuronate + 2 NADH + 2 H+ (R00286, EC 1.1.1.22). Catalysed by UDPglucose 6-dehydrogenase: DR62_209, DR62_5464.
- UDP-glucose <=> UDP-alpha-D-galactose (R00291, EC 5.1.3.2). Catalysed by UDP-glucose 4-epimerase: DR62_396.
- UDP-N-acetyl-alpha-D-glucosamine <=> UDP-N-acetyl-D-mannosamine (R00420, EC 5.1.3.14). Catalysed by UDP-N-acetylglucosamine 2-epimerase (non-hydrolysing): DR62_5259.
- Chitin => N-Acetyl-D-glucosamine. Chitin + H2O <=> N-Acetyl-D-glucosamine + Chitin (R01206, EC 3.2.1.14). Catalysed by chitinase: DR62_2834.
- N-Acetyl-D-glucosamine 6-phosphate => D-Glucosamine 6-phosphate. N-Acetyl-D-glucosamine 6-phosphate + H2O <=> D-Glucosamine 6-phosphate + Acetate (R02059, EC 3.5.1.25). Catalysed by N-acetylglucosamine-6-phosphate deacetylase: DR62_1641.
- N-Acetyl-D-glucosamine => N-Acetyl-D-glucosamine 6-phosphate. Protein N(pi)-phospho-L-histidine + N-Acetyl-D-glucosamine <=> Protein histidine + N-Acetyl-D-glucosamine 6-phosphate (R05199, EC 2.7.1.193). Catalysed by N-acetylglucosamine PTS system EIICBA or EIICB component: DR62_1644.
- N-Acetyl-D-glucosamine => N-Acetyl-alpha-D-glucosamine 1-phosphate. N-Acetyl-D-glucosamine + ATP <=> N-Acetyl-alpha-D-glucosamine 1-phosphate + ADP (R08968, EC 2.7.1.162, 2.7.1.-). Catalysed by N-acetylmuramate 1-kinase: DR62_1773.
- D-Glucosamine => D-Glucosamine 6-phosphate. ATP + D-Glucosamine <=> ADP + D-Glucosamine 6-phosphate (R01961, EC 2.7.1.8). Catalysed by glucosamine kinase: DR62_1080.
- Chitin => Chitobiose. Chitin + H2O <=> Chitobiose + Chitin (R02334, EC 3.2.1.14). Catalysed by chitinase: DR62_2834.
- Chitobiose => N-Acetyl-D-glucosamine. Chitobiose + H2O <=> 2 N-Acetyl-D-glucosamine (R00022, EC 3.2.1.52). Catalysed by beta-N-acetylhexosaminidase: DR62_117, DR62_2576; hexosaminidase: DR62_1645.
- alpha-D-Glucose 6-phosphate <=> beta-D-Fructose 6-phosphate (R02740, EC 5.3.1.9). Catalysed by glucose-6-phosphate isomerase: DR62_3101.
- alpha-D-Glucose 6-phosphate <=> D-Fructose 6-phosphate (R13199, EC 5.3.1.9). Catalysed by glucose-6-phosphate isomerase: DR62_3101.
- D-Glucose 1-phosphate <=> CDP-glucose. CTP + D-Glucose 1-phosphate <=> Diphosphate + CDP-glucose (R00956, EC 2.7.7.33). Catalysed by glucose-1-phosphate cytidylyltransferase: DR62_4439.
- D-Glucose 1-phosphate => dTDP-glucose. dTTP + D-Glucose 1-phosphate <=> Diphosphate + dTDP-glucose (R02328, EC 2.7.7.24). Catalysed by glucose-1-phosphate thymidylyltransferase: DR62_411.
- D-Mannose => D-Mannose 6-phosphate. Protein N(pi)-phospho-L-histidine + D-Mannose <=> Protein histidine + D-Mannose 6-phosphate (R02630, EC 2.7.1.191). Catalysed by mannose PTS system EIIA component: DR62_1605.
- D-Fructose => D-Fructose 6-phosphate. ATP + D-Fructose <=> ADP + D-Fructose 6-phosphate (R00760, EC 2.7.1.4). Catalysed by fructokinase: DR62_1493, DR62_1888.

The pathway described above: Amino sugar and nucleotide sugar metabolism - Burkholderia thailandensis 2003015869
KEGG pathway btha00520
Class: Metabolism > Glycan biosynthesis and metabolism

## Modules complete in this genome
- UDP-Glc biosynthesis, Glc => UDP-Glc (M00549)
- UDP-GlcNAc biosynthesis, prokaryotes, Fru-6P => UDP-GlcNAc (M00909)
- UDP-MurNAc biosynthesis, Fru-6P => UDP-MurNAc (M00995)
- UDP-MurNAc biosynthesis, anhMurNAc => UDP-MurNAc (M00996)
- GDP-Man biosynthesis, Fru-6P => GDP-Man (M01000)
